Sulfurospirillum_0 (cgj-tang/MAMBO_MCMC_run): Geraniol degradation
Organism: Sulfurospirillum deleyianum DSM 6946
4 reactions and 2 genes.
The model file names no subsystems; reactions are grouped by the subsystem or pathway that their identifiers have in BiGG, VMH, KEGG or MetaCyc, so a group may be only a fragment of its pathway.

1. rxn07875 (rxn07875_c0), EC 1.2.1.-, 1.2.1.86
   H2O + NAD + Geranial ⇌ NADH + 2 H+ + Geranic acid  (cytosol_0)
   Genes: fig|525898.7.peg.322

2. geranoyl-CoA:carbon-dioxide ligase (ADP-forming) (rxn11569_c0), EC 6.4.1.5
   ATP + H2CO3 + Geranoyl-CoA ⇌ ADP + Phosphate + H+ + Isohexenyl-glutaconyl-CoA  (cytosol_0)
   Genes: fig|525898.7.peg.1818

3. rxn07876 (rxn07876_c0), EC 1.2.1.-
   H2O + NAD + (R)-(+)-Citronellal ⇌ NADH + 2 H+ + Citronellate  (cytosol_0)
   Genes: fig|525898.7.peg.322

4. rxn07885 (rxn07885_c0), EC 1.2.1.-
   H2O + NAD + (S)-(-)-Citronellal ⇌ NADH + 2 H+ + Citronellate  (cytosol_0)
   Genes: fig|525898.7.peg.322

Genes: fig|525898.7.peg.322, fig|525898.7.peg.1818